Gut microbiome atlas model msp_1578c: Pantothenate and CoA biosynthesis
Organism: Bacteroides oleiciplenus (metagenomic species pangenome msp_1578c)
13 reactions.
The model file names no subsystems; reactions are grouped by the subsystem or pathway that their identifiers have in BiGG, VMH, KEGG or MetaCyc, so a group may be only a fragment of its pathway.

1. 2-Acetolactate pyruvate-lyase (carboxylating), EC 2.2.1.6, 4.1.3.18
   2 Pyruvate + H+ → CO2 + ALCTT  (cytosol)

2. 2,3-Dihydroxy-3-methylbutanoate:NADP+ oxidoreductase (isomerizing), EC 1.1.1.86
   NADPH + H+ + ALCTT → NADP + 2,3-Dihydroxy-isovalerate  (cytosol)

3. 2,3-Dihydroxy-3-methylbutanoate hydro-lyase, EC 4.2.1.9
   2,3-Dihydroxy-isovalerate → H2O + 3-Methyl-2-oxobutanoate  (cytosol)

4. 5,10-Methylenetetrahydrofolate:3-methyl-2-oxobutanoate, EC 2.1.2.11
   H2O + 3-Methyl-2-oxobutanoate + 5-10-Methylenetetrahydrofolate ⇌ Tetrahydrofolate + 2-Dehydropantoate  (cytosol)

5. (R)-Pantoate:NADP+ 2-oxidoreductase, EC 1.1.1.169
   NADPH + H+ + 2-Dehydropantoate → NADP + Pantoate  (cytosol)

6. ATP:pantothenate 4'-phosphotransferase, EC 2.7.1.33, 2.7.1.34
   ATP + Pantetheine → ADP + Phosphopantetheine  (cytosol)

7. ATP:pantetheine-4'-phosphate adenylyltransferase, EC 2.7.7.3
   ATP + Phosphopantetheine ⇌ PPi + Dephospho-CoA  (cytosol)

8. ATP:dephospho-CoA 3'-phosphotransferase, EC 2.7.1.24
   ATP + Dephospho-CoA → ADP + CoA  (cytosol)

9. ATP:pantothenate 4'-phosphotransferase, EC 2.7.1.33
   ATP + N-Pantothenoylcysteine ⇌ ADP + (R)-4'-Phosphopantothenoyl-L-cysteine  (cytosol)

10. N-[(R)-4'-Phosphopantothenoyl]-L-cysteine carboxy-lyase, EC 4.1.1.36
   H+ + (R)-4'-Phosphopantothenoyl-L-cysteine → CO2 + Phosphopantetheine  (cytosol)

11. CoA:apo-[acyl-carrier-protein] pantetheinephosphotransferase, EC 2.7.8.7
   CoA + apo-ACP → Adenosine 3-5-bisphosphate + ACP  (cytosol)

12. ATP:pantothenate 4'-phosphotransferase, EC 2.7.1.33
   ATP + PAN → ADP + 4-phosphopantothenate  (cytosol)

13. phosphopantothenate-cysteine ligase, EC 6.3.2.5
   CTP + L-Cysteine + 4-phosphopantothenate → PPi + CMP + (R)-4'-Phosphopantothenoyl-L-cysteine  (cytosol)